Vitamin B6 metabolism in Burkholderia cepacia GG4
Subsystem of Path2Models BMID000000142281, a genome-scale metabolic model of Burkholderia cepacia GG4. It holds 15 reactions and 7 genes.
The model assigns no subsystems; reactions are grouped by the KEGG pathway of their KEGG reaction, so a group may be only a fragment of its pathway. Arrows are two-way because the pipeline did not curate directions.

reaction | equation | compartment | EC | gene rule | PMID
MNXR4532_i: Pyridoxamine-5'-phosphate:oxygen oxidoreductase (deaminating) | H2O + pyridoxamine 5'-phosphate(1-) + dioxygen <=> NH4(+) + pyridoxal 5'-phosphate + hydrogen peroxide | intracellular | 1.4.3.5 | GEM_0861 | -
MNXR14875_i: Pyridoxamine:oxygen oxidoreductase (deaminating) | H2O + dioxygen + pyridoxaminium(1+) <=> NH4(+) + hydrogen peroxide + pyridoxal | intracellular | 1.4.3.5 | GEM_0861 | -
MNXR4538_i: ATP:pyridoxal 5'-phosphotransferase | H(+) + pyridoxal 5'-phosphate + ADP <=> ATP + pyridoxal | intracellular | 2.7.1.35 | GEM_2346 | -
MNXR4540_i: Pyridoxine:oxygen oxidoreductase (deaminating) | dioxygen + pyridoxine <=> hydrogen peroxide + pyridoxal | intracellular | 1.1.3.12, 1.4.3.5 | GEM_0861 | -
MNXR6914_i: Pyridoxine:NADP+ 4-oxidoreductase | H(+) + pyridoxal + NADPH <=> pyridoxine + NADP(+) | intracellular | 1.1.1.65 | GEM_0861 | -
MNXR4539_i: ATP:pyridoxine 5'-phosphotransferase | H(+) + pyridoxine 5'-phosphate(2-) + ADP <=> ATP + pyridoxine | intracellular | 2.7.1.-, 2.7.1.35 | GEM_2346 | -
MNXR4141_i: pyridoxine-5'-phosphate phosphohydrolase | H2O + pyridoxine 5'-phosphate(2-) <=> pyridoxine + phosphate | intracellular | 3.1.3.74 | GEM_2346 | -
MNXR4543_i: pyridoxal-5'-phosphate phosphohydrolase | pyridoxal + phosphate <=> pyridoxal 5'-phosphate + H2O | intracellular | 3.1.3.74 | GEM_2346 | -
MNXR4138_i: Pyridoxine 5-phosphate:oxygen oxidoreductase | dioxygen + pyridoxine 5'-phosphate(2-) <=> pyridoxal 5'-phosphate + hydrogen peroxide | intracellular | 1.4.3.5 | GEM_0861 | -
MNXR4534_i: ATP:pyridoxal 5'-phosphotransferase | H(+) + pyridoxamine 5'-phosphate(1-) + ADP <=> ATP + pyridoxaminium(1+) | intracellular | 2.7.1.35 | GEM_2346 | -
MNXR3064_i: pyridoxamine-5'-phosphate phosphohydrolase | H2O + pyridoxamine 5'-phosphate(1-) <=> pyridoxaminium(1+) + phosphate | intracellular | 3.1.3.74 | GEM_2346 | -
MNXR56517_i: NAD-dependent threonine 4-phosphate dehydrogenase | 2 H(+) + NADH(2-) + (2S)-2-amino-3-oxo-4-(phosphonatooxy)butanoate <=> 4-(phosphonooxy)-L-threonine + NAD(+) | intracellular | 1.1.1.262 | GEM_0737 or GEM_5479 | -
MNXR239_i: O-Phospho-4-hydroxy-L-threonine phospho-lyase (adding water) | H2O + 4-(phosphonooxy)-L-threonine <=> 4-hydroxy-L-threonine + phosphate | intracellular | 4.2.3.1 | GEM_1571 | -
MNXR32039_i: O-Phospho-4-hydroxy-L-threonine:2-oxoglutarate aminotransferase | 2-oxoglutarate + 4-(phosphonooxy)-L-threonine <=> (R)-3-hydroxy-2-oxo-4-(phosphonatoooxy)butanoate + L-glutamate | intracellular | 2.6.1.52 | GEM_2478 | -
MNXR8716_i: pyridoxine 5'-phosphate synthase | H(+) + 2 H2O + pyridoxine 5'-phosphate(2-) + phosphate <=> 3-ammonio-2-oxopropyl phosphate(1-) + 1-deoxy-D-xylulose 5-phosphate(2-) | intracellular | 2.6.99.2 | GEM_2382 | -

Genes: GEM_0861, GEM_2346, GEM_1571, GEM_0737, GEM_5479, GEM_2478, GEM_2382